A KEGG organism pathway
Organism: Wolbachia endosymbiont of Spodoptera picta (Prokaryotes > Bacteria > Alphaproteobacteria > Wolbachia)
Projected from a reference pathway through KEGG orthologs, so not all of it need apply to this organism.

Reactions
* Enzyme N6-(dihydrolipoyl)lysine => Enzyme N6-(lipoyl)lysine. Enzyme N6-(dihydrolipoyl)lysine + NAD+ <=> Enzyme N6-(lipoyl)lysine + NADH + H+ (R07618, EC 1.8.1.4). Catalysed by dihydrolipoyl dehydrogenase: lpdA (JKF54_00735), lpdA (JKF54_04200).
* Propanoyl-CoA => (S)-Methylmalonyl-CoA. ATP + Propanoyl-CoA + HCO3- <=> ADP + Orthophosphate + (S)-Methylmalonyl-CoA (R01859, EC 6.4.1.3). Catalysed by propionyl-CoA carboxylase alpha subunit: JKF54_02520; propionyl-CoA carboxylase beta subunit: JKF54_04235.

The pathway described above: Valine, leucine and isoleucine degradation - Wolbachia endosymbiont of Spodoptera picta
KEGG pathway wes00280
Class: Metabolism > Amino acid metabolism
